Thiamine metabolism in Streptococcus equi subsp. equi
Subsystem of 148942.549 (emmamglass/Bacterial_Pathogens_GENRE_Database), a genome-scale metabolic model of Streptococcus equi subsp. equi. It holds 3 reactions and 3 genes.
The model file names no subsystems; reactions are grouped by the subsystem or pathway that their identifiers have in BiGG, VMH, KEGG or MetaCyc, so a group may be only a fragment of its pathway.
Gene identifiers with a prefix, such as psuu:Psuf_007680, appear to be sequence matches in KEGG and can belong to other species.

1. Rxnqt-4191.D, EC 3.1.3.-, 3.1.3.100, 3.1.3.2
   Thiamine phosphate + H2O -> Thiamin + Phosphate + H+  (cytosol)
   Genes: psuu:Psuf_007680 or sez:Sez_0259

2. Thiamine Pyrophosphokinase, EC 2.7.6.2
   ATP + Thiamin <-> AMP + TPP + H+  (cytosol)
   Genes: seq:SZO_16970

3. Thiamin Diphosphate Phosphohydrolase, EC 3.6.1.15
   TPP + H2O <-> Phosphate + H+ + Thiamine phosphate  (cytosol)
   Genes: psuu:Psuf_007680 or sez:Sez_0259